Pathway: Metabolic pathways - Thalassospira sp. B30-1 (part 1 of 4)
KEGG pathway thad01100
Organism: Thalassospira sp. B30-1 (Prokaryotes > Bacteria > Alphaproteobacteria > Thalassospira)
Projected from a reference pathway through KEGG orthologs, so not all of it need apply to this organism.
Only part of this genome's gene assignments is listed here.
Class: Pathway map

Fatty acid biosynthesis, elongation (module M00083, complete in this genome)
1) Acetyl-[acyl-carrier protein] + Malonyl-[acyl-carrier protein] <=> Acetoacetyl-[acp]. Reaction R04355.
2) Acetoacetyl-[acp] <=> (3R)-3-Hydroxybutanoyl-[acyl-carrier protein]. (3R)-3-Hydroxybutanoyl-[acyl-carrier protein] + NADP+ <=> Acetoacetyl-[acp] + NADPH + H+ (R04533, EC 1.1.1.100). Catalysed by 3-oxoacyl-[acyl-carrier protein] reductase: fabG (IT971_12985).
3) (3R)-3-Hydroxybutanoyl-[acyl-carrier protein] <=> But-2-enoyl-[acyl-carrier protein]. (3R)-3-Hydroxybutanoyl-[acyl-carrier protein] <=> But-2-enoyl-[acyl-carrier protein] + H2O (R04428, EC 4.2.1.59). Catalysed by 3-hydroxyacyl-[acyl-carrier-protein] dehydratase: fabZ (IT971_11060).
4) But-2-enoyl-[acyl-carrier protein] <=> Butyryl-[acp]. Butyryl-[acp] + NAD+ <=> But-2-enoyl-[acyl-carrier protein] + NADH + H+ (R04429, EC 1.3.1.9). Catalysed by enoyl-[acyl-carrier protein] reductase I: fabI (IT971_06485), fabI (IT971_20110). Alternatively: Butyryl-[acp] + NADP+ <=> But-2-enoyl-[acyl-carrier protein] + NADPH + H+ (R04430, EC 1.3.1.10). Catalysed by enoyl-[acyl-carrier protein] reductase I: fabI.
5) Butyryl-[acp] + Malonyl-[acyl-carrier protein] <=> 3-Oxohexanoyl-[acp]. Reaction R04952.
6) 3-Oxohexanoyl-[acp] <=> (3R)-3-Hydroxyhexanoyl-[acyl-carrier protein]. (3R)-3-Hydroxyhexanoyl-[acyl-carrier protein] + NADP+ <=> 3-Oxohexanoyl-[acp] + NADPH + H+ (R04953, EC 1.1.1.100). Catalysed by 3-oxoacyl-[acyl-carrier protein] reductase: fabG.
7) (3R)-3-Hydroxyhexanoyl-[acyl-carrier protein] <=> trans-Hex-2-enoyl-[acp]. (3R)-3-Hydroxyhexanoyl-[acyl-carrier protein] <=> trans-Hex-2-enoyl-[acp] + H2O (R04954, EC 4.2.1.59). Catalysed by 3-hydroxyacyl-[acyl-carrier-protein] dehydratase: fabZ.
8) trans-Hex-2-enoyl-[acp] <=> Hexanoyl-[acp]. Hexanoyl-[acp] + NAD+ <=> trans-Hex-2-enoyl-[acp] + NADH + H+ (R04955, EC 1.3.1.9). Catalysed by enoyl-[acyl-carrier protein] reductase I: fabI. Alternatively: Hexanoyl-[acp] + NADP+ <=> trans-Hex-2-enoyl-[acp] + NADPH + H+ (R04956, EC 1.3.1.10). Catalysed by enoyl-[acyl-carrier protein] reductase I: fabI.
9) Hexanoyl-[acp] + Malonyl-[acyl-carrier protein] <=> 3-Oxooctanoyl-[acp]. Reaction R04957.
10) 3-Oxooctanoyl-[acp] <=> (3R)-3-Hydroxyoctanoyl-[acyl-carrier protein]. (3R)-3-Hydroxyoctanoyl-[acyl-carrier protein] + NADP+ <=> 3-Oxooctanoyl-[acp] + NADPH + H+ (R04536, EC 1.1.1.100). Catalysed by 3-oxoacyl-[acyl-carrier protein] reductase: fabG.
11) (3R)-3-Hydroxyoctanoyl-[acyl-carrier protein] <=> trans-Oct-2-enoyl-[acp]. (3R)-3-Hydroxyoctanoyl-[acyl-carrier protein] <=> trans-Oct-2-enoyl-[acp] + H2O (R04537, EC 4.2.1.59). Catalysed by 3-hydroxyacyl-[acyl-carrier-protein] dehydratase: fabZ.
12) trans-Oct-2-enoyl-[acp] <=> Octanoyl-[acp]. Octanoyl-[acp] + NAD+ <=> trans-Oct-2-enoyl-[acp] + NADH + H+ (R04958, EC 1.3.1.9). Catalysed by enoyl-[acyl-carrier protein] reductase I: fabI. Alternatively: Octanoyl-[acp] + NADP+ <=> trans-Oct-2-enoyl-[acp] + NADPH + H+ (R04959, EC 1.3.1.10). Catalysed by enoyl-[acyl-carrier protein] reductase I: fabI.
13) Octanoyl-[acp] + Malonyl-[acyl-carrier protein] <=> 3-Oxodecanoyl-[acp]. Reaction R04960.
14) 3-Oxodecanoyl-[acp] <=> (3R)-3-Hydroxydecanoyl-[acyl-carrier protein]. (3R)-3-Hydroxydecanoyl-[acyl-carrier protein] + NADP+ <=> 3-Oxodecanoyl-[acp] + NADPH (R04534, EC 1.1.1.100). Catalysed by 3-oxoacyl-[acyl-carrier protein] reductase: fabG.
15) (3R)-3-Hydroxydecanoyl-[acyl-carrier protein] <=> trans-Dec-2-enoyl-[acp]. (3R)-3-Hydroxydecanoyl-[acyl-carrier protein] <=> trans-Dec-2-enoyl-[acp] + H2O (R04535, EC 4.2.1.59). Catalysed by 3-hydroxyacyl-[acyl-carrier-protein] dehydratase: fabZ.
16) trans-Dec-2-enoyl-[acp] <=> Decanoyl-[acp]. Decanoyl-[acp] + NAD+ <=> trans-Dec-2-enoyl-[acp] + NADH + H+ (R04961, EC 1.3.1.9). Catalysed by enoyl-[acyl-carrier protein] reductase I: fabI. Alternatively: Decanoyl-[acp] + NADP+ <=> trans-Dec-2-enoyl-[acp] + NADPH + H+ (R04962, EC 1.3.1.10). Catalysed by enoyl-[acyl-carrier protein] reductase I: fabI.
17) Decanoyl-[acp] + Malonyl-[acyl-carrier protein] <=> 3-Oxododecanoyl-[acp]. Reaction R04963.
18) 3-Oxododecanoyl-[acp] <=> (3R)-3-Hydroxydodecanoyl-[acyl-carrier protein]. (3R)-3-Hydroxydodecanoyl-[acyl-carrier protein] + NADP+ <=> 3-Oxododecanoyl-[acp] + NADPH + H+ (R04964, EC 1.1.1.100). Catalysed by 3-oxoacyl-[acyl-carrier protein] reductase: fabG.
19) (3R)-3-Hydroxydodecanoyl-[acyl-carrier protein] <=> trans-Dodec-2-enoyl-[acp]. (3R)-3-Hydroxydodecanoyl-[acyl-carrier protein] <=> trans-Dodec-2-enoyl-[acp] + H2O (R04965, EC 4.2.1.59). Catalysed by 3-hydroxyacyl-[acyl-carrier-protein] dehydratase: fabZ.
20) trans-Dodec-2-enoyl-[acp] <=> Dodecanoyl-[acyl-carrier protein]. Dodecanoyl-[acyl-carrier protein] + NAD+ <=> trans-Dodec-2-enoyl-[acp] + NADH + H+ (R04724, EC 1.3.1.9). Catalysed by enoyl-[acyl-carrier protein] reductase I: fabI. Alternatively: Dodecanoyl-[acyl-carrier protein] + NADP+ <=> trans-Dodec-2-enoyl-[acp] + NADPH + H+ (R04725, EC 1.3.1.10). Catalysed by enoyl-[acyl-carrier protein] reductase I: fabI.
21) Dodecanoyl-[acyl-carrier protein] + Malonyl-[acyl-carrier protein] <=> 3-Oxotetradecanoyl-[acp]. Reaction R04726.
22) 3-Oxotetradecanoyl-[acp] <=> (3R)-3-Hydroxytetradecanoyl-[acyl-carrier protein]. (3R)-3-Hydroxytetradecanoyl-[acyl-carrier protein] + NADP+ <=> 3-Oxotetradecanoyl-[acp] + NADPH + H+ (R04566, EC 1.1.1.100). Catalysed by 3-oxoacyl-[acyl-carrier protein] reductase: fabG.
23) (3R)-3-Hydroxytetradecanoyl-[acyl-carrier protein] <=> trans-Tetradec-2-enoyl-[acp]. (3R)-3-Hydroxytetradecanoyl-[acyl-carrier protein] <=> trans-Tetradec-2-enoyl-[acp] + H2O (R04568, EC 4.2.1.59). Catalysed by 3-hydroxyacyl-[acyl-carrier-protein] dehydratase: fabZ.
24) trans-Tetradec-2-enoyl-[acp] <=> Tetradecanoyl-[acp]. Tetradecanoyl-[acp] + NAD+ <=> trans-Tetradec-2-enoyl-[acp] + NADH + H+ (R04966, EC 1.3.1.9). Catalysed by enoyl-[acyl-carrier protein] reductase I: fabI. Alternatively: Tetradecanoyl-[acp] + NADP+ <=> trans-Tetradec-2-enoyl-[acp] + NADPH + H+ (R04967, EC 1.3.1.10). Catalysed by enoyl-[acyl-carrier protein] reductase I: fabI.
25) Tetradecanoyl-[acp] + Malonyl-[acyl-carrier protein] <=> 3-Oxohexadecanoyl-[acp]. Reaction R04968.
26) 3-Oxohexadecanoyl-[acp] <=> (3R)-3-Hydroxypalmitoyl-[acyl-carrier protein]. (3R)-3-Hydroxypalmitoyl-[acyl-carrier protein] + NADP+ <=> 3-Oxohexadecanoyl-[acp] + NADPH + H+ (R04543, EC 1.1.1.100). Catalysed by 3-oxoacyl-[acyl-carrier protein] reductase: fabG.
27) (3R)-3-Hydroxypalmitoyl-[acyl-carrier protein] <=> trans-Hexadec-2-enoyl-[acp]. (3R)-3-Hydroxypalmitoyl-[acyl-carrier protein] <=> trans-Hexadec-2-enoyl-[acp] + H2O (R04544, EC 4.2.1.59). Catalysed by 3-hydroxyacyl-[acyl-carrier-protein] dehydratase: fabZ.
28) trans-Hexadec-2-enoyl-[acp] <=> Hexadecanoyl-[acp]. Hexadecanoyl-[acp] + NAD+ <=> trans-Hexadec-2-enoyl-[acp] + NADH + H+ (R04969, EC 1.3.1.9). Catalysed by enoyl-[acyl-carrier protein] reductase I: fabI. Alternatively: Hexadecanoyl-[acp] + NADP+ <=> trans-Hexadec-2-enoyl-[acp] + NADPH + H+ (R04970, EC 1.3.1.10). Catalysed by enoyl-[acyl-carrier protein] reductase I: fabI.

Valine/isoleucine biosynthesis, pyruvate => valine / 2-oxobutanoate => isoleucine (module M00019, complete in this genome)
1) Pyruvate <=> (S)-2-Acetolactate. (S)-2-Acetolactate + CO2 <=> 2 Pyruvate (R00226, EC 2.2.1.6). Catalysed by acetolactate synthase I/III small subunit: ilvN (IT971_16070).
2) (S)-2-Acetolactate <=> 3-Hydroxy-3-methyl-2-oxobutanoic acid (R05071, EC 1.1.1.86). Catalysed by ketol-acid reductoisomerase: ilvC (IT971_16075).
3) 3-Hydroxy-3-methyl-2-oxobutanoic acid => (R)-2,3-Dihydroxy-3-methylbutanoate. (R)-2,3-Dihydroxy-3-methylbutanoate + NADP+ <=> 3-Hydroxy-3-methyl-2-oxobutanoic acid + NADPH + H+ (R04440, EC 1.1.1.86). Catalysed by ketol-acid reductoisomerase: ilvC.
Alternative to steps 2-3: (S)-2-Acetolactate => (R)-2,3-Dihydroxy-3-methylbutanoate. (R)-2,3-Dihydroxy-3-methylbutanoate + NADP+ <=> (S)-2-Acetolactate + NADPH + H+ (R04439, EC 1.1.1.86). Catalysed by ketol-acid reductoisomerase: ilvC.
4) (R)-2,3-Dihydroxy-3-methylbutanoate <=> 3-Methyl-2-oxobutanoic acid. (R)-2,3-Dihydroxy-3-methylbutanoate <=> 3-Methyl-2-oxobutanoic acid + H2O (R04441, EC 4.2.1.9). Catalysed by dihydroxy-acid dehydratase: ilvD (IT971_07010).
5) 3-Methyl-2-oxobutanoic acid <=> L-Valine. Reaction R01214.
6) New starting compound: 2-Oxobutanoate <=> (S)-2-Aceto-2-hydroxybutanoate. Pyruvate + 2-Oxobutanoate <=> (S)-2-Aceto-2-hydroxybutanoate + CO2 (R08648, EC 2.2.1.6). Catalysed by acetolactate synthase I/III small subunit: ilvN.
7) (S)-2-Aceto-2-hydroxybutanoate <=> (R)-3-Hydroxy-3-methyl-2-oxopentanoate (R05069, EC 1.1.1.86). Catalysed by ketol-acid reductoisomerase: ilvC.
8) (R)-3-Hydroxy-3-methyl-2-oxopentanoate => (R)-2,3-Dihydroxy-3-methylpentanoate. (R)-2,3-Dihydroxy-3-methylpentanoate + NADP+ <=> (R)-3-Hydroxy-3-methyl-2-oxopentanoate + NADPH + H+ (R05068, EC 1.1.1.86). Catalysed by ketol-acid reductoisomerase: ilvC.
9) (R)-2,3-Dihydroxy-3-methylpentanoate <=> (S)-3-Methyl-2-oxopentanoic acid. (R)-2,3-Dihydroxy-3-methylpentanoate <=> (S)-3-Methyl-2-oxopentanoic acid + H2O (R05070, EC 4.2.1.9). Catalysed by dihydroxy-acid dehydratase: ilvD.
10) (S)-3-Methyl-2-oxopentanoic acid <=> L-Isoleucine. Reaction R02199.

De novo purine biosynthesis, PRPP + glutamine => IMP (module M00048, complete in this genome)
1) 5-Phospho-alpha-D-ribose 1-diphosphate + L-Glutamine <=> 5-Phosphoribosylamine. 5-Phosphoribosylamine + Diphosphate + L-Glutamate <=> L-Glutamine + 5-Phospho-alpha-D-ribose 1-diphosphate + H2O (R01072, EC 2.4.2.14). Catalysed by amidophosphoribosyltransferase: IT971_13045.
2) 5-Phosphoribosylamine <=> 5'-Phosphoribosylglycinamide. ATP + 5-Phosphoribosylamine + Glycine <=> ADP + Orthophosphate + 5'-Phosphoribosylglycinamide (R04144, EC 6.3.4.13). Catalysed by phosphoribosylamine---glycine ligase: purD (IT971_02785).
3) 5'-Phosphoribosylglycinamide <=> 5'-Phosphoribosyl-N-formylglycinamide. 10-Formyltetrahydrofolate + 5'-Phosphoribosylglycinamide <=> Tetrahydrofolate + 5'-Phosphoribosyl-N-formylglycinamide (R04325, EC 2.1.2.2). Catalysed by phosphoribosylglycinamide formyltransferase 1: IT971_06270.
4) 5'-Phosphoribosyl-N-formylglycinamide <=> 2-(Formamido)-N1-(5'-phosphoribosyl)acetamidine. ATP + 5'-Phosphoribosyl-N-formylglycinamide + L-Glutamine + H2O <=> ADP + Orthophosphate + 2-(Formamido)-N1-(5'-phosphoribosyl)acetamidine + L-Glutamate (R04463, EC 6.3.5.3). Catalysed by phosphoribosylformylglycinamidine synthase subunit PurS: purS (IT971_15995); phosphoribosylformylglycinamidine synthase subunit PurQ / glutaminase: purQ (IT971_16000); phosphoribosylformylglycinamidine synthase subunit PurL: purL (IT971_16005).
5) 2-(Formamido)-N1-(5'-phosphoribosyl)acetamidine <=> Aminoimidazole ribotide. ATP + 2-(Formamido)-N1-(5'-phosphoribosyl)acetamidine <=> ADP + Orthophosphate + Aminoimidazole ribotide (R04208, EC 6.3.3.1). Catalysed by phosphoribosylformylglycinamidine cyclo-ligase: IT971_06275.
6) Aminoimidazole ribotide <=> 5-Carboxyamino-1-(5-phospho-D-ribosyl)imidazole. Reaction R07404.
7) 5-Carboxyamino-1-(5-phospho-D-ribosyl)imidazole <=> 1-(5-Phospho-D-ribosyl)-5-amino-4-imidazolecarboxylate (R07405, EC 5.4.99.18). Catalysed by 5-(carboxyamino)imidazole ribonucleotide mutase: purE (IT971_15585).
8) 1-(5-Phospho-D-ribosyl)-5-amino-4-imidazolecarboxylate <=> 1-(5'-Phosphoribosyl)-5-amino-4-(N-succinocarboxamide)-imidazole. Reaction R04591.
9) 1-(5'-Phosphoribosyl)-5-amino-4-(N-succinocarboxamide)-imidazole <=> 1-(5'-Phosphoribosyl)-5-amino-4-imidazolecarboxamide. Reaction R04559.
10) 1-(5'-Phosphoribosyl)-5-amino-4-imidazolecarboxamide <=> 1-(5'-Phosphoribosyl)-5-formamido-4-imidazolecarboxamide. 10-Formyltetrahydrofolate + 1-(5'-Phosphoribosyl)-5-amino-4-imidazolecarboxamide <=> Tetrahydrofolate + 1-(5'-Phosphoribosyl)-5-formamido-4-imidazolecarboxamide (R04560, EC 2.1.2.3). Catalysed by phosphoribosylaminoimidazolecarboxamide formyltransferase / IMP cyclohydrolase: purH (IT971_20370).
11) 1-(5'-Phosphoribosyl)-5-formamido-4-imidazolecarboxamide <=> IMP. IMP + H2O <=> 1-(5'-Phosphoribosyl)-5-formamido-4-imidazolecarboxamide (R01127, EC 3.5.4.10). Catalysed by phosphoribosylaminoimidazolecarboxamide formyltransferase / IMP cyclohydrolase: purH.

Cobalamin biosynthesis, cobyrinate a,c-diamide => cobalamin (module M00122, complete in this genome)
1) Cob(II)yrinate a,c diamide <=> Adenosyl cobyrinate a,c diamide. 2 ATP + 2 Cob(II)yrinate a,c diamide + [Reduced NADPH---hemoprotein reductase] <=> 2 Triphosphate + 2 Adenosyl cobyrinate a,c diamide + [Oxidized NADPH---hemoprotein reductase] (R12184, EC 2.5.1.17). Catalysed by cob(I)alamin adenosyltransferase: cobO (IT971_22110).
2) Adenosyl cobyrinate a,c diamide <=> Adenosyl cobyrinate hexaamide. Adenosyl cobyrinate a,c diamide + 4 L-Glutamine + 4 ATP + 4 H2O <=> Adenosyl cobyrinate hexaamide + 4 L-Glutamate + 4 Orthophosphate + 4 ADP (R05225, EC 6.3.5.10). Catalysed by adenosylcobyric acid synthase: IT971_22115.
3) Adenosyl cobyrinate hexaamide <=> Adenosyl cobinamide. Reaction R07302.
4) Adenosyl cobinamide <=> Adenosyl cobinamide phosphate. Adenosyl cobinamide + ATP <=> Adenosyl cobinamide phosphate + ADP (R05221, EC 2.7.1.156). Catalysed by adenosylcobinamide kinase / adenosylcobinamide-phosphate guanylyltransferase: cobU (IT971_22085). Alternatively: Adenosyl cobinamide + GTP <=> Adenosyl cobinamide phosphate + GDP (R06558, EC 2.7.1.156). Catalysed by adenosylcobinamide kinase / adenosylcobinamide-phosphate guanylyltransferase: cobU.
5) Adenosyl cobinamide phosphate <=> Adenosine-GDP-cobinamide. Adenosyl cobinamide phosphate + GTP <=> Adenosine-GDP-cobinamide + Diphosphate (R05222, EC 2.7.7.62). Catalysed by adenosylcobinamide kinase / adenosylcobinamide-phosphate guanylyltransferase: cobU.
6) New starting compound: Dimethylbenzimidazole <=> N1-(5-Phospho-alpha-D-ribosyl)-5,6-dimethylbenzimidazole. Nicotinate D-ribonucleotide + Dimethylbenzimidazole <=> Nicotinate + N1-(5-Phospho-alpha-D-ribosyl)-5,6-dimethylbenzimidazole + H+ (R04148, EC 2.4.2.21). Catalysed by nicotinate-nucleotide--dimethylbenzimidazole phosphoribosyltransferase: cobT (IT971_22065).
7) N1-(5-Phospho-alpha-D-ribosyl)-5,6-dimethylbenzimidazole <=> alpha-Ribazole. N1-(5-Phospho-alpha-D-ribosyl)-5,6-dimethylbenzimidazole + H2O <=> alpha-Ribazole + Orthophosphate (R04594, EC 3.1.3.73). Catalysed by alpha-ribazole phosphatase: IT971_22075.
8) Adenosine-GDP-cobinamide + alpha-Ribazole <=> Cobamide coenzyme. Cobamide coenzyme + GMP <=> Adenosine-GDP-cobinamide + alpha-Ribazole (R05223, EC 2.7.8.26). Catalysed by adenosylcobinamide-GDP ribazoletransferase: cobS (IT971_22070).

PreQ1 biosynthesis, GTP => 7-Aminomethyl-7-deazaguanine (module M00988, complete in this genome)
1) GTP <=> Formamidopyrimidine nucleoside triphosphate. GTP + H2O <=> Formamidopyrimidine nucleoside triphosphate (R00428, EC 3.5.4.16). Catalysed by GTP cyclohydrolase IA: folE (IT971_00650).
2) Formamidopyrimidine nucleoside triphosphate <=> 2,5-Diaminopyrimidine nucleoside triphosphate. Formamidopyrimidine nucleoside triphosphate + H2O <=> 2,5-Diaminopyrimidine nucleoside triphosphate + Formate (R05046, EC 3.5.4.16). Catalysed by GTP cyclohydrolase IA: folE.
3) 2,5-Diaminopyrimidine nucleoside triphosphate <=> 2,5-Diamino-6-(5'-triphosphoryl-3',4'-trihydroxy-2'-oxopentyl)-amino-4-oxopyrimidine (R05048, EC 3.5.4.16). Catalysed by GTP cyclohydrolase IA: folE.
4) 2,5-Diamino-6-(5'-triphosphoryl-3',4'-trihydroxy-2'-oxopentyl)-amino-4-oxopyrimidine <=> 7,8-Dihydroneopterin 3'-triphosphate. 7,8-Dihydroneopterin 3'-triphosphate + H2O <=> 2,5-Diamino-6-(5'-triphosphoryl-3',4'-trihydroxy-2'-oxopentyl)-amino-4-oxopyrimidine (R04639, EC 3.5.4.16). Catalysed by GTP cyclohydrolase IA: folE.
5) 7,8-Dihydroneopterin 3'-triphosphate <=> 6-Carboxy-5,6,7,8-tetrahydropterin. 7,8-Dihydroneopterin 3'-triphosphate + H2O <=> 6-Carboxy-5,6,7,8-tetrahydropterin + Acetaldehyde + Triphosphate (R09959, EC 4.1.2.50). Catalysed by 6-pyruvoyltetrahydropterin/6-carboxytetrahydropterin synthase: queD (IT971_03990).
6) 6-Carboxy-5,6,7,8-tetrahydropterin <=> 7-Carboxy-7-carbaguanine. 6-Carboxy-5,6,7,8-tetrahydropterin <=> 7-Carboxy-7-carbaguanine + Ammonia (R10002, EC 4.3.99.3). Catalysed by 7-carboxy-7-deazaguanine synthase: queE (IT971_03985).
7) 7-Carboxy-7-carbaguanine <=> 7-Cyano-7-carbaguanine. 2 ATP + Ammonia + 7-Carboxy-7-carbaguanine <=> 2 AMP + 2 Diphosphate + 7-Cyano-7-carbaguanine (R09978, EC 6.3.4.20). Catalysed by 7-cyano-7-deazaguanine synthase: queC (IT971_03995).
8) 7-Cyano-7-carbaguanine <=> 7-Aminomethyl-7-carbaguanine. 7-Aminomethyl-7-carbaguanine + 2 NADP+ <=> 7-Cyano-7-carbaguanine + 2 NADPH + 2 H+ (R07605, EC 1.7.1.13). Catalysed by 7-cyano-7-deazaguanine reductase: queF (IT971_16410).

Histidine biosynthesis, PRPP => histidine (module M00026, complete in this genome)
1) 5-Phospho-alpha-D-ribose 1-diphosphate <=> 1-(5-Phospho-D-ribosyl)-ATP. Reaction R01071.
2) 1-(5-Phospho-D-ribosyl)-ATP <=> Phosphoribosyl-AMP. 1-(5-Phospho-D-ribosyl)-ATP + H2O <=> Phosphoribosyl-AMP + Diphosphate (R04035, EC 3.6.1.31). Catalysed by phosphoribosyl-ATP pyrophosphohydrolase: IT971_21615.
3) Phosphoribosyl-AMP <=> 5-(5-Phospho-D-ribosylaminoformimino)-1-(5-phosphoribosyl)-imidazole-4-carboxamide. Phosphoribosyl-AMP + H2O <=> 5-(5-Phospho-D-ribosylaminoformimino)-1-(5-phosphoribosyl)-imidazole-4-carboxamide (R04037, EC 3.5.4.19). Catalysed by phosphoribosyl-AMP cyclohydrolase: hisI (IT971_08395).
4) 5-(5-Phospho-D-ribosylaminoformimino)-1-(5-phosphoribosyl)-imidazole-4-carboxamide <=> N-(5'-Phospho-D-1'-ribulosylformimino)-5-amino-1-(5''-phospho-D-ribosyl)-4-imidazolecarboxamide (R04640, EC 5.3.1.16). Catalysed by phosphoribosylformimino-5-aminoimidazole carboxamide ribotide isomerase: hisA (IT971_21625).
5) N-(5'-Phospho-D-1'-ribulosylformimino)-5-amino-1-(5''-phospho-D-ribosyl)-4-imidazolecarboxamide <=> D-erythro-1-(Imidazol-4-yl)glycerol 3-phosphate. N-(5'-Phospho-D-1'-ribulosylformimino)-5-amino-1-(5''-phospho-D-ribosyl)-4-imidazolecarboxamide + L-Glutamine <=> D-erythro-1-(Imidazol-4-yl)glycerol 3-phosphate + 1-(5'-Phosphoribosyl)-5-amino-4-imidazolecarboxamide + L-Glutamate (R04558, EC 4.3.2.10). Catalysed by imidazole glycerol-phosphate synthase subunit HisF: hisF (IT971_21620); imidazole glycerol-phosphate synthase subunit HisH: hisH (IT971_21635).
6) D-erythro-1-(Imidazol-4-yl)glycerol 3-phosphate <=> 3-(Imidazol-4-yl)-2-oxopropyl phosphate. Reaction R03457.
7) 3-(Imidazol-4-yl)-2-oxopropyl phosphate <=> L-Histidinol phosphate. Reaction R03243.
8) L-Histidinol phosphate <=> L-Histidinol. L-Histidinol phosphate + H2O <=> L-Histidinol + Orthophosphate (R03013, EC 3.1.3.15). Catalysed by histidinol-phosphatase: hisN (IT971_19785).
9) L-Histidinol <=> L-Histidinal. L-Histidinol + NAD+ <=> L-Histidinal + NADH + H+ (R03012, EC 1.1.1.23). Catalysed by histidinol dehydrogenase: hisD (IT971_16150).
10) L-Histidinal <=> L-Histidine. L-Histidinal + H2O + NAD+ <=> L-Histidine + NADH + H+ (R01163, EC 1.1.1.23). Catalysed by histidinol dehydrogenase: hisD.

Glycolysis (Embden-Meyerhof pathway), glucose => pyruvate (module M00001, complete in this genome)
1) alpha-D-Glucose <=> alpha-D-Glucose 6-phosphate. ATP + alpha-D-Glucose <=> ADP + alpha-D-Glucose 6-phosphate (R01786, EC 2.7.1.2). Catalysed by glucokinase: glk (IT971_05520).
2) alpha-D-Glucose 6-phosphate <=> D-Fructose 6-phosphate (R13199, EC 5.3.1.9). Catalysed by glucose-6-phosphate isomerase: pgi (IT971_11390).
3) D-Fructose 6-phosphate <=> D-Fructose 1,6-bisphosphate. Reaction R00756 or R05805.
4) D-Fructose 1,6-bisphosphate <=> Glycerone phosphate + D-Glyceraldehyde 3-phosphate (R01068, EC 4.1.2.13). Catalysed by fructose-bisphosphate aldolase, class II: fbaA (IT971_10050).
5) Glycerone phosphate <=> D-Glyceraldehyde 3-phosphate. Reaction R01015.
6) D-Glyceraldehyde 3-phosphate <=> 3-Phospho-D-glyceroyl phosphate. D-Glyceraldehyde 3-phosphate + Orthophosphate + NAD+ <=> 3-Phospho-D-glyceroyl phosphate + NADH + H+ (R01061, EC 1.2.1.12). Catalysed by glyceraldehyde 3-phosphate dehydrogenase (phosphorylating): gap (IT971_06855).
7) 3-Phospho-D-glyceroyl phosphate <=> 3-Phospho-D-glycerate. Reaction R01512.
8) 3-Phospho-D-glycerate <=> 2-Phospho-D-glycerate. Reaction R01518.
9) 2-Phospho-D-glycerate <=> Phosphoenolpyruvate. 2-Phospho-D-glycerate <=> Phosphoenolpyruvate + H2O (R00658, EC 4.2.1.11). Catalysed by enolase 1/2/3: eno (IT971_10960).
10) Phosphoenolpyruvate <=> Pyruvate. ATP + Pyruvate <=> ADP + Phosphoenolpyruvate (R00200, EC 2.7.1.40). Catalysed by pyruvate kinase: pyk (IT971_07575).

UDP-MurNAc biosynthesis, Fru-6P => UDP-MurNAc (module M00995, complete in this genome)
1) D-Fructose 6-phosphate <=> D-Glucosamine 6-phosphate. Reaction R00768.
2) D-Glucosamine 6-phosphate <=> alpha-D-Glucosamine 1-phosphate. Reaction R02060.
3) alpha-D-Glucosamine 1-phosphate <=> N-Acetyl-alpha-D-glucosamine 1-phosphate. Acetyl-CoA + alpha-D-Glucosamine 1-phosphate <=> CoA + N-Acetyl-alpha-D-glucosamine 1-phosphate (R05332, EC 2.3.1.157). Catalysed by bifunctional UDP-N-acetylglucosamine pyrophosphorylase / glucosamine-1-phosphate N-acetyltransferase: glmU (IT971_13175).
4) N-Acetyl-alpha-D-glucosamine 1-phosphate <=> UDP-N-acetyl-alpha-D-glucosamine. UTP + N-Acetyl-alpha-D-glucosamine 1-phosphate <=> Diphosphate + UDP-N-acetyl-alpha-D-glucosamine (R00416, EC 2.7.7.23). Catalysed by bifunctional UDP-N-acetylglucosamine pyrophosphorylase / glucosamine-1-phosphate N-acetyltransferase: glmU.
5) UDP-N-acetyl-alpha-D-glucosamine <=> UDP-N-acetyl-3-(1-carboxyvinyl)-D-glucosamine. Phosphoenolpyruvate + UDP-N-acetyl-alpha-D-glucosamine <=> UDP-N-acetyl-3-(1-carboxyvinyl)-D-glucosamine + Orthophosphate (R00660, EC 2.5.1.7). Catalysed by UDP-N-acetylglucosamine 1-carboxyvinyltransferase: murA (IT971_16160).
6) UDP-N-acetyl-3-(1-carboxyvinyl)-D-glucosamine <=> UDP-N-acetylmuramate. UDP-N-acetylmuramate + NAD+ <=> UDP-N-acetyl-3-(1-carboxyvinyl)-D-glucosamine + NADH + H+ (R03191, EC 1.3.1.98). Catalysed by UDP-N-acetylmuramate dehydrogenase: murB (IT971_16755). Alternatively: UDP-N-acetylmuramate + NADP+ <=> UDP-N-acetyl-3-(1-carboxyvinyl)-D-glucosamine + NADPH + H+ (R03192, EC 1.3.1.98). Catalysed by UDP-N-acetylmuramate dehydrogenase: murB.

Pyrimidine degradation, uracil => beta-alanine, thymine => 3-aminoisobutanoate (module M00046, complete in this genome)
1) Uracil <=> 5,6-Dihydrouracil. 5,6-Dihydrouracil + NAD+ <=> Uracil + NADH + H+ (R00977, EC 1.3.1.1). Catalysed by dihydropyrimidine dehydrogenase (NAD+) subunit PreA: preA (IT971_13865).
2) 5,6-Dihydrouracil <=> 3-Ureidopropionate. 5,6-Dihydrouracil + H2O <=> 3-Ureidopropionate (R02269, EC 3.5.2.2). Catalysed by dihydropyrimidinase: hydA (IT971_07135), hydA (IT971_13815).
3) 3-Ureidopropionate <=> beta-Alanine. Reaction R00905.
4) New starting compound: Thymine <=> (R)-5,6-Dihydrothymine. (R)-5,6-Dihydrothymine + NAD+ <=> Thymine + NADH + H+ (R11026, EC 1.3.1.1). Catalysed by dihydropyrimidine dehydrogenase (NAD+) subunit PreA: preA.
5) (R)-5,6-Dihydrothymine <=> (R)-3-Ureidoisobutyrate. (R)-5,6-Dihydrothymine + H2O <=> (R)-3-Ureidoisobutyrate (R03055, EC 3.5.2.2). Catalysed by dihydropyrimidinase: hydA.
6) (R)-3-Ureidoisobutyrate <=> (R)-3-Amino-2-methylpropanoate. Reaction R04666.

ADP-LDmanHep biosynthesis, sedoheptulose-7P => ADP-LDmanHep (module M00064, complete in this genome)
1) Sedoheptulose 7-phosphate <=> D-glycero-beta-D-manno-Heptose 7-phosphate. Reaction R05645.
2) D-glycero-beta-D-manno-Heptose 7-phosphate <=> D-glycero-beta-D-manno-Heptose 1,7-bisphosphate. ATP + D-glycero-beta-D-manno-Heptose 7-phosphate <=> ADP + D-glycero-beta-D-manno-Heptose 1,7-bisphosphate (R05646, EC 2.7.1.167). Catalysed by D-beta-D-heptose 7-phosphate kinase / D-beta-D-heptose 1-phosphate adenosyltransferase: rfaE1 (IT971_22045).
3) D-glycero-beta-D-manno-Heptose 1,7-bisphosphate <=> D-glycero-beta-D-manno-Heptose 1-phosphate. D-glycero-beta-D-manno-Heptose 1,7-bisphosphate + H2O <=> D-glycero-beta-D-manno-Heptose 1-phosphate + Orthophosphate (R05647, EC 3.1.3.82). Catalysed by D-glycero-D-manno-heptose 1,7-bisphosphate phosphatase: IT971_07000.
4) D-glycero-beta-D-manno-Heptose 1-phosphate <=> ADP-D-glycero-beta-D-manno-heptose. ATP + D-glycero-beta-D-manno-Heptose 1-phosphate <=> Diphosphate + ADP-D-glycero-beta-D-manno-heptose (R05644, EC 2.7.7.70). Catalysed by D-beta-D-heptose 7-phosphate kinase / D-beta-D-heptose 1-phosphate adenosyltransferase: rfaE1.
5) ADP-D-glycero-beta-D-manno-heptose <=> ADP-L-glycero-beta-D-manno-heptose (R05176, EC 5.1.3.20). Catalysed by ADP-L-glycero-D-manno-heptose 6-epimerase: rfaD (IT971_17595).

Citrate cycle, second carbon oxidation, 2-oxoglutarate => oxaloacetate (module M00011, complete in this genome)
1) 2-Oxoglutarate + Enzyme N6-(lipoyl)lysine => [Dihydrolipoyllysine-residue succinyltransferase] S-succinyldihydrolipoyllysine. Reaction R00621 then R03316 or R01700.
2) [Dihydrolipoyllysine-residue succinyltransferase] S-succinyldihydrolipoyllysine => Succinyl-CoA + Enzyme N6-(dihydrolipoyl)lysine. Succinyl-CoA + Enzyme N6-(dihydrolipoyl)lysine <=> CoA + [Dihydrolipoyllysine-residue succinyltransferase] S-succinyldihydrolipoyllysine (R02570, EC 2.3.1.61). Catalysed by 2-oxoglutarate dehydrogenase E2 component (dihydrolipoamide succinyltransferase): odhB (IT971_01030).
3) Enzyme N6-(dihydrolipoyl)lysine <=> Enzyme N6-(lipoyl)lysine. Reaction R07618.
4) Succinyl-CoA <=> Succinate. ATP + Succinate + CoA <=> ADP + Orthophosphate + Succinyl-CoA (R00405, EC 6.2.1.5). Catalysed by succinyl-CoA synthetase alpha subunit: sucD (IT971_01040); succinyl-CoA synthetase beta subunit: sucC (IT971_01045).
5) Succinate <=> Fumarate. Quinone + Succinate <=> Hydroquinone + Fumarate (R02164, EC 1.3.5.1). Catalysed by succinate dehydrogenase cytochrome b subunit: sdhC (IT971_19620); succinate dehydrogenase membrane anchor subunit: sdhD (IT971_19615).
6) Fumarate <=> (S)-Malate. (S)-Malate <=> Fumarate + H2O (R01082, EC 4.2.1.2). Catalysed by fumarate hydratase, class II: fumC (IT971_02955).
7) (S)-Malate <=> Oxaloacetate. (S)-Malate + NAD+ <=> Oxaloacetate + NADH + H+ (R00342, EC 1.1.1.37). Catalysed by malate dehydrogenase: mdh (IT971_01050).

Pentose phosphate pathway, non-oxidative phase, fructose-6P => ribose-5P (module M00007, complete in this genome)
1) D-Fructose 6-phosphate + D-Glyceraldehyde 3-phosphate <=> D-Erythrose 4-phosphate + D-Xylulose 5-phosphate (R01067, EC 2.2.1.1). Catalysed by transketolase: tkt (IT971_06860).
2) D-Erythrose 4-phosphate + D-Fructose 6-phosphate <=> Sedoheptulose 7-phosphate + D-Glyceraldehyde 3-phosphate. Sedoheptulose 7-phosphate + D-Glyceraldehyde 3-phosphate <=> D-Erythrose 4-phosphate + D-Fructose 6-phosphate (R08575, EC 2.2.1.2). Catalysed by transaldolase: fsa (IT971_01160).
3) Sedoheptulose 7-phosphate + D-Glyceraldehyde 3-phosphate <=> D-Ribose 5-phosphate + D-Xylulose 5-phosphate (R01641, EC 2.2.1.1). Catalysed by transketolase: tkt.
4) D-Xylulose 5-phosphate <=> D-Ribulose 5-phosphate. Reaction R01529.
5) D-Ribulose 5-phosphate <=> D-Ribose 5-phosphate. D-Ribose 5-phosphate <=> D-Ribulose 5-phosphate (R01056, EC 5.3.1.6). Catalysed by ribose 5-phosphate isomerase B: rpiB (IT971_10650).

dTDP-L-Rha biosynthesis, Glc-1P => dTDP-L-Rha (module M00793, complete in this genome)
1) D-Glucose 1-phosphate <=> dTDP-glucose. dTTP + D-Glucose 1-phosphate <=> Diphosphate + dTDP-glucose (R02328, EC 2.7.7.24). Catalysed by glucose-1-phosphate thymidylyltransferase: rfbA (IT971_13155).
2) dTDP-glucose <=> dTDP-4-oxo-6-deoxy-D-glucose. dTDP-glucose <=> dTDP-4-oxo-6-deoxy-D-glucose + H2O (R06513, EC 4.2.1.46). Catalysed by dTDP-glucose 4,6-dehydratase: rfbB (IT971_13165).
3) dTDP-4-oxo-6-deoxy-D-glucose <=> dTDP-4-dehydro-beta-L-rhamnose (R06514, EC 5.1.3.13). Catalysed by dTDP-4-dehydrorhamnose 3,5-epimerase: rfbC (IT971_08805).
4) dTDP-4-dehydro-beta-L-rhamnose <=> dTDP-L-rhamnose. dTDP-L-rhamnose + NADP+ <=> dTDP-4-dehydro-beta-L-rhamnose + NADPH + H+ (R02777, EC 1.1.1.133). Catalysed by dTDP-4-dehydrorhamnose reductase: rfbD (IT971_13160).

Lipoic acid biosynthesis, plants and bacteria, octanoyl-ACP => dihydrolipoyl-E2/H (module M00881, complete in this genome)
1) Octanoyl-[acp] <=> [Lipoyl-carrier protein E2]-N6-octanoyl-L-lysine. Octanoyl-[acp] + Lipoyl-carrier protein E2 <=> [Lipoyl-carrier protein E2]-N6-octanoyl-L-lysine + Acyl-carrier protein (R12427, EC 2.3.1.181). Catalysed by lipoyl(octanoyl) transferase: lipB (IT971_02480).
2) [Lipoyl-carrier protein E2]-N6-octanoyl-L-lysine <=> Enzyme N6-(dihydrolipoyl)lysine. [Lipoyl-carrier protein E2]-N6-octanoyl-L-lysine + [Fe-S] cluster scaffold protein carrying a [4Fe-4S]2+ cluster + 2 S-Adenosyl-L-methionine + 2 Reduced [2Fe-2S] ferredoxin + 8 H+ <=> Enzyme N6-(dihydrolipoyl)lysine + [Fe-S] cluster scaffold protein + 2 Hydrogen sulfide + 4 Fe2+ + 2 L-Methionine + 2 5'-Deoxyadenosine + 2 Oxidized [2Fe-2S] ferredoxin (R12423, EC 2.8.1.8). Catalysed by lipoyl synthase: lipA (IT971_10930).
3) From the substrate of step 1: Octanoyl-[acp] <=> [Glycine cleavage system H]-N6-octanoyl-L-lysine. Octanoyl-[acp] + Glycine cleavage system H <=> [Glycine cleavage system H]-N6-octanoyl-L-lysine + Acyl-carrier protein (R12428, EC 2.3.1.181). Catalysed by lipoyl(octanoyl) transferase: lipB.
4) [Glycine cleavage system H]-N6-octanoyl-L-lysine <=> Dihydrolipoylprotein. [Glycine cleavage system H]-N6-octanoyl-L-lysine + [Fe-S] cluster scaffold protein carrying a [4Fe-4S]2+ cluster + 2 S-Adenosyl-L-methionine + 2 Reduced [2Fe-2S] ferredoxin + 8 H+ <=> Dihydrolipoylprotein + [Fe-S] cluster scaffold protein + 2 Hydrogen sulfide + 4 Fe2+ + 2 L-Methionine + 2 5'-Deoxyadenosine + 2 Oxidized [2Fe-2S] ferredoxin (R12424, EC 2.8.1.8). Catalysed by lipoyl synthase: lipA.

Ectoine biosynthesis, aspartate => ectoine (module M00033, complete in this genome)
1) L-Aspartate <=> 4-Phospho-L-aspartate. ATP + L-Aspartate <=> ADP + 4-Phospho-L-aspartate (R00480, EC 2.7.2.4). Catalysed by aspartate kinase: IT971_10480, IT971_15735.
2) 4-Phospho-L-aspartate <=> L-Aspartate 4-semialdehyde. Reaction R02291.
3) L-Aspartate 4-semialdehyde <=> L-2,4-Diaminobutanoate. L-Glutamate + L-Aspartate 4-semialdehyde <=> 2-Oxoglutarate + L-2,4-Diaminobutanoate (R06977, EC 2.6.1.76). Catalysed by diaminobutyrate-2-oxoglutarate transaminase: ectB (IT971_10470).
4) L-2,4-Diaminobutanoate <=> N(gamma)-Acetyldiaminobutyrate. L-2,4-Diaminobutanoate + Acetyl-CoA <=> N(gamma)-Acetyldiaminobutyrate + CoA (R06978, EC 2.3.1.178). Catalysed by L-2,4-diaminobutyric acid acetyltransferase: ectA (IT971_10465).
5) N(gamma)-Acetyldiaminobutyrate <=> Ectoine. Reaction R06979.

Citrate cycle, first carbon oxidation, oxaloacetate => 2-oxoglutarate (module M00010, complete in this genome)
1) Oxaloacetate + Acetyl-CoA <=> Citrate. Reaction R00351.
2) Citrate <=> Isocitrate. Citrate <=> cis-Aconitate + H2O (R01325, EC 4.2.1.3). Catalysed by aconitate hydratase A / 2-methylisocitrate dehydratase: acnA (IT971_18375). Then: Isocitrate <=> cis-Aconitate + H2O (R01900, EC 4.2.1.3). Catalysed by aconitate hydratase A / 2-methylisocitrate dehydratase: acnA. Alternatively: Citrate <=> Isocitrate (R01324, EC 4.2.1.3). Catalysed by aconitate hydratase A / 2-methylisocitrate dehydratase: acnA.
3) Isocitrate <=> 2-Oxoglutarate. Reaction R01899 then R00268 or R00267 or R00709.

Denitrification, nitrate => nitrogen (module M00529, complete in this genome)
1) Nitrate <=> Nitrite. Nitrite + Acceptor + H2O <=> Nitrate + Reduced acceptor (R00798, EC 1.7.99.-). Catalysed by nitrate reductase (cytochrome): napA (IT971_17530).
